Valine, leucine and isoleucine degradation in Acinetobacter baumannii (strain AB0057)
Subsystem of Path2Models BMID000000141096, a genome-scale metabolic model of Acinetobacter baumannii (strain AB0057). It holds 28 reactions and 47 genes.
The model assigns no subsystems; reactions are grouped by the KEGG pathway of their KEGG reaction, so a group may be only a fragment of its pathway. Arrows are two-way because the pipeline did not curate directions.

- acetoacetate + succinyl-CoA(5-) ⇌ acetoacetyl-CoA(4-) + succinate(2-) in the intracellular. succinyl-CoA:acetoacetate CoA-transferase (EC 2.8.3.5), encoded by AB57_1962 or AB57_1963.
- CoA + acetoacetyl-CoA(4-) ⇌ 2 acetyl-CoA(4-) in the intracellular. Acetyl-CoA:acetyl-CoA C-acetyltransferase (EC 2.3.1.16, 2.3.1.9), encoded by AB57_1582 or AB57_1960 or AB57_2383 or AB57_3346 or AB57_3356.
- acetoacetate + acetyl-CoA(4-) ⇌ (3S)-3-hydroxy-3-methylglutaryl-CoA(5-) in the intracellular. (S)-3-hydroxy-3-methylglutaryl-CoA acetoacetate-lyase (acetyl-CoA-forming) (EC 4.1.3.4), encoded by AB57_1547 or AB57_1597 or MetaCyc_GHQY_1556_MONOMER or MetaCyc_GHQY_1606_MONOMER.
- H2O + 3-methylglutaconyl-CoA ⇌ (3S)-3-hydroxy-3-methylglutaryl-CoA(5-) in the intracellular. (S)-3-Hydroxy-3-methylglutaryl-CoA hydro-lyase (trans-3-methylglutaconyl-CoA-forming) (EC 4.2.1.18), encoded by AB57_1599 or MetaCyc_GHQY_1608_MONOMER.
- CoA + 2-methylacetoacetyl-CoA(4-) ⇌ acetyl-CoA(4-) + propionyl-CoA(4-) in the intracellular. acetyl-CoA:propanoyl-CoA 2-C-acetyltransferase (EC 2.3.1.16, 2.3.1.9), encoded by AB57_0386.
- CoA + NAD(+) + (S)-methylmalonate semialdehyde ⇌ NADH(2-) + CO(2) + propionyl-CoA(4-) in the intracellular. (S)-Methylmalonate semialdehyde:NAD+ oxidoreductase (CoA-propanoylating) (EC 1.2.1.27), encoded by AB57_0144 or AB57_2593.
- 2 H(+) + (S)-3-methyl-2-oxovalerate + Thiamine diphosphate ⇌ CO(2) + 2-Methyl-1-hydroxybutyl-TPP in the intracellular. R07603 (EC 1.2.4.4), encoded by AB57_1931 or AB57_3124 or AB57_3436.
- H(+) + [Dihydrolipoyllysine-residue (2-methylpropanoyl)transferase] S-(2-methylbutanoyl)dihydrolipoyllysine + Thiamine diphosphate ⇌ 2-Methyl-1-hydroxybutyl-TPP + Enzyme N6-(lipoyl)lysine in the intracellular. R07604 (EC 1.2.4.4), encoded by AB57_1931 or AB57_3124 or AB57_3436.
- H(+) + NADH(2-) + Enzyme N6-(lipoyl)lysine ⇌ dihydrolipoylprotein + NAD(+) in the intracellular. enzyme N6-(dihydrolipoyl)lysine:NAD+ oxidoreductase (EC 1.8.1.4), encoded by AB57_1931 or AB57_3124 or AB57_3436 or AB57_3125 or AB57_3126 or AB57_1928 or AB57_1929 or AB57_1930 or AB57_2877 or AB57_3776 or AB57_3777.
- dihydrolipoylprotein + 2-methylbutanoyl-CoA ⇌ CoA + [Dihydrolipoyllysine-residue (2-methylpropanoyl)transferase] S-(2-methylbutanoyl)dihydrolipoyllysine in the intracellular. (S)-2-methylbutanoyl-CoA:enzyme N6-(dihydrolipoyl)lysine S-(2-methylbutanoyl)transferase (EC 2.3.1.168), encoded by AB57_1931 or AB57_3124 or AB57_3436.
- 3-hydroxy-2-isobutyrate + NAD(+) ⇌ H(+) + NADH(2-) + (S)-methylmalonate semialdehyde in the intracellular. 3-Hydroxy-2-methylpropanoate:NAD+ oxidoreductase (EC 1.1.1.31, 1.1.1.35), encoded by AB57_0387 or AB57_3357 or AB57_0145 or MetaCyc_GHQY_687_MONOMER or MetaCyc_GHQY_149_MONOMER.
- H2O + NAD(+) + (S)-methylmalonate semialdehyde ⇌ 2 H(+) + NADH(2-) + methylmalonate(2-) in the intracellular. (S)-Methylmalonate semialdehyde:NAD+ oxidoreductase (EC 1.2.1.3), encoded by AB57_1557 or AB57_2434.
- H(+) + NADH(2-) + 2-methylacetoacetyl-CoA(4-) ⇌ (2S,3S)-3-hydroxy-2-methylbutanoyl-CoA(4-) + NAD(+) in the intracellular. (2S,3S)-3-hydroxy-2-methylbutanoyl-CoA:NAD+ oxidoreductase (EC 1.1.1.178, 1.1.1.35), encoded by AB57_0387 or AB57_3357.
- H2O + 2-methylbut-2-enoyl-CoA ⇌ (2S,3S)-3-hydroxy-2-methylbutanoyl-CoA(4-) in the intracellular. (2S,3S)-3-Hydroxy-2-methylbutanoyl-CoA hydro-liase (EC 4.2.1.17), encoded by AB57_0148 or AB57_0387 or AB57_1524 or AB57_3357.
- H(+) + NADH(2-) + NH4(+) + 4-methyl-2-oxopentanoate ⇌ L-leucine zwitterion + H2O + NAD(+) in the intracellular. L-leucine:NAD+ oxidoreductase (deaminating) (EC 1.4.1.9), encoded by AB57_3409.
- 4-methyl-2-oxopentanoate + L-glutamate ⇌ L-leucine zwitterion + 2-oxoglutarate in the intracellular. L-Leucine:2-oxoglutarate aminotransferase (EC 2.6.1.42, 2.6.1.6, 2.6.1.67), encoded by AB57_3409 or MetaCyc_GHQY_3391_MONOMER.
- 3-methyl-2-oxobutanoate + L-glutamate ⇌ L-valine zwitterion + 2-oxoglutarate in the intracellular. L-Valine:2-oxoglutarate aminotransferase (EC 2.6.1.42, 2.6.1.6), encoded by AB57_3409 or AB57_1699 or MetaCyc_GHQY_3391_MONOMER.
- 2-oxoglutarate + L-isoleucine zwitterion ⇌ (S)-3-methyl-2-oxovalerate + L-glutamate in the intracellular. L-Isoleucine:2-oxoglutarate aminotransferase (EC 2.6.1.42, 2.6.1.67), encoded by AB57_3409 or MetaCyc_GHQY_3391_MONOMER.
- H2O + L-isoleucine zwitterion + dioxygen ⇌ NH4(+) + hydrogen peroxide + (S)-3-methyl-2-oxovalerate in the intracellular. L-Isoleucine:oxygen oxidoreductase (deaminating) (EC 1.4.3.2), encoded by AB57_3409.
- H(+) + NADH(2-) + NH4(+) + 3-methyl-2-oxobutanoate ⇌ L-valine zwitterion + H2O + NAD(+) in the intracellular. L-Valine:NAD+ oxidoreductase(deaminating) (EC 1.4.1.23, 1.4.1.9), encoded by AB57_1699 or AB57_3409.
- 2-oxoglutarate + (S)-3-aminoisobutyric acid zwitterion ⇌ L-glutamate + (S)-methylmalonate semialdehyde in the intracellular. L-3-amino-isobutanoate:2-oxoglutarate aminotransferase (EC 2.6.1.22), encoded by MetaCyc_GHQY_3720_MONOMER.
- L-alanine zwitterion + (S)-methylmalonate semialdehyde ⇌ (S)-3-aminoisobutyric acid zwitterion + pyruvate in the intracellular. L-Alanine:3-oxopropanoate aminotransferase (EC 2.6.1.18), encoded by AB57_2594.
- H(+) + ADP + phosphate + 3-methylglutaconyl-CoA ⇌ ATP + 3-methylbut-2-enoyl-CoA + bicarbonate in the intracellular. 3-Methylcrotonoyl-CoA:carbon-dioxide ligase (ADP-forming) (EC 6.4.1.4), encoded by AB57_1598 or AB57_1600.
- H2O + 3-methylbut-2-enoyl-CoA ⇌ 3-hydroxyisovaleryl-CoA in the intracellular. 3-Hydroxyisopentyl-CoA hydro-lyase (EC 4.2.1.17), encoded by AB57_0148 or AB57_0387 or AB57_1524 or AB57_3357.
- H(+) + isovaleryl-CoA + FAD ⇌ H(+) + FADH2 + 3-methylbut-2-enoyl-CoA in the intracellular. 3-methylbutanoyl-CoA:(acceptor) 2,3-oxidoreductase (EC 1.3.8.4, 1.3.8.7, 1.3.99.10, 1.3.99.3), encoded by AB57_1601 or AB57_1192 or AB57_1864 or AB57_3464.
- H2O + methacrylyl-CoA ⇌ (S)-3-hydroxyisobutyryl-CoA in the intracellular. (S)-3-Hydroxyisobutyryl-CoA hydro-lyase (EC 4.2.1.17), encoded by AB57_0148 or AB57_0387 or AB57_1524 or AB57_3357.
- AH2 + methacrylyl-CoA ⇌ isobutyryl-CoA + an oxidized electron acceptor in the intracellular. 2-methylpropanoyl-CoA:(acceptor) 2,3-oxidoreductase (EC 1.3.8.1, 1.3.8.7, 1.3.99.-, 1.3.99.12), encoded by AB57_1192 or AB57_1864 or AB57_3464.
- AH2 + 2-methylbut-2-enoyl-CoA ⇌ 2-methylbutanoyl-CoA + an oxidized electron acceptor in the intracellular. (S)-2-methylbutanoyl-CoA:acceptor 2,3-oxidoreductase (EC 1.3.8.1, 1.3.8.7, 1.3.99.12, 1.3.99.2, 1.3.99.3), encoded by AB57_1192 or AB57_1864 or AB57_3464.

Genes: AB57_1931, AB57_3124, AB57_3436, AB57_3125, AB57_3126, AB57_1928, AB57_1929, AB57_1930, AB57_2877, AB57_3776, AB57_3777, AB57_1582, AB57_1960, AB57_2383, AB57_3346, AB57_3356, AB57_1547, AB57_1597, MetaCyc_GHQY_1556_MONOMER, MetaCyc_GHQY_1606_MONOMER, AB57_1962, AB57_1963, AB57_1599, MetaCyc_GHQY_1608_MONOMER, AB57_1598, AB57_1600, AB57_0148, AB57_0387, AB57_1524, AB57_3357, AB57_1601, AB57_1192, AB57_1864, AB57_3464, AB57_3409, AB57_1699, MetaCyc_GHQY_3391_MONOMER, AB57_0386, AB57_0145, MetaCyc_GHQY_687_MONOMER, MetaCyc_GHQY_149_MONOMER, AB57_1557, AB57_2434, AB57_0144, AB57_2593, AB57_2594, MetaCyc_GHQY_3720_MONOMER